One subsystem of gapfilled_cpd00002_c0 (C-CoMP-STC/GEM-mit1002), a genome-scale metabolic model of an organism or community that the file does not name: 12 reactions and 15 genes.
The model file names no subsystems; reactions are grouped by the subsystem or pathway that their identifiers have in BiGG, VMH, KEGG or MetaCyc, so a group may be only a fragment of its pathway.

reaction | equation | compartment | EC | gene rule | PMID
NAD+ phosphohydrolase | H2O + NAD → AMP + 2 H+ + Nicotinamide ribonucleotide | cytosol | 3.6.1.22, 3.6.1.9 | 3676 | -
Nicotinamide ribonucleotide phosphohydrolase | H2O + Nicotinamide ribonucleotide → Phosphate + N-Ribosylnicotinamide | cytosol | 3.1.3.5 | 684 | -
Nicotinamide-D-ribonucleotide amidohydrolase | H2O + Nicotinamide ribonucleotide ⇌ NH3 + Nicotinate ribonucleotide | cytosol | 3.5.1.42 | 930 | -
Nicotinate D-ribonucleotide phosphohydrolase | H2O + Nicotinate ribonucleotide → Phosphate + Nicotinate D-ribonucleoside | cytosol | 3.1.3.5 | 849 or 498 or 684 | -
ATP:nicotinamide-nucleotide adenylyltransferase | ATP + Nicotinate ribonucleotide ⇌ PPi + Deamido-NAD | cytosol | 2.7.7.1, 2.7.7.18 | 1777 | -
deamido-NAD+:ammonia ligase (AMP-forming) | ATP + NH3 + Deamido-NAD → NAD + PPi + AMP + 2 H+ | cytosol | 6.3.1.5, 6.3.5.1 | 2637 | -
ATP:nicotinamide-nucleotide adenylyltransferase | ATP + Nicotinamide ribonucleotide → NAD + PPi | cytosol | 2.7.7.1, 2.7.7.18 | 1777 | -
NADPH:NAD+ oxidoreductase (B-specific) | NAD + NADPH ⇌ NADH + NADP | cytosol | 1.6.1.1, 1.6.1.2, 1.6.1.3 | 3260 or 3786 or 3788 or 3787 | -
ATP:NAD+ 2'-phosphotransferase | ATP + NAD → NADP + ADP + H+ | cytosol | 2.7.1.23 | 1392 | -
L-aspartate:oxygen oxidoreductase | O2 + L-Aspartate → H2O2 + H+ + Iminoaspartate | cytosol | 1.4.3.16 | 2630 | -
glycerone phosphate:iminosuccinate alkyltransferase (cyclizing) | Glycerone-phosphate + Iminoaspartate → 2 H2O + Phosphate + Quinolinate | cytosol | 2.5.1.72 | 1301 | -
Nicotinate-nucleotide:pyrophosphate phosphoribosyltransferase (carboxylating) | H+ + PRPP + Quinolinate → CO2 + PPi + Nicotinate ribonucleotide | cytosol | 2.4.2.19 | 2905 | -

Subsystem: Nicotinate and nicotinamide metabolism